One subsystem of Leptolyngbya_sp.O-77 (paromita98/RECONSTRUCTION-OF-GENOME-SCALE-METABOLIC-MODEL), a genome-scale metabolic model of an organism or community that the file does not name: 3 reactions and 26 genes.

1. ATP phosphohydrolase (protein-secreting), EC 7.1.2.2, 3.6.3.14
   H2O + ATP → Phosphate + H+ + ADP  (cytosol)
   Genes: (NZ_AP017367_1_5063476_5064858 and NZ_AP017367_1_907100_905592) or NZ_AP017367_1_1073105_1074094 or NZ_AP017367_1_1174299_1172830 or NZ_AP017367_1_1178841_1177345 or NZ_AP017367_1_1433196_1434686 or NZ_AP017367_1_1981492_1980431 or NZ_AP017367_1_2664448_2663288 or NZ_AP017367_1_2680396_2678909 or NZ_AP017367_1_3693095_3691974 or NZ_AP017367_1_3827030_3827737 or NZ_AP017367_1_3910563_3909442 or NZ_AP017367_1_3961267_3962331 or NZ_AP017367_1_4199965_4201479 or NZ_AP017367_1_4258510_4260165 or NZ_AP017367_1_4312678_4314432 or NZ_AP017367_1_4702316_4701537 or NZ_AP017367_1_4787040_4785319 or NZ_AP017367_1_570918_569443 or NZ_AP017367_1_734345_735595 or NZ_AP017367_1_80638_82239
   KEGG R00086; MetaNetX MNXR96131

2. ABC-type manganese permease complex, EC 3.6.3.35, 3.A.1.15.-, 7.2.2.c
   H2O [cytosol] + ATP [cytosol] + Mn2+ [extracellular space] → Phosphate [cytosol] + H+ [cytosol] + ADP [cytosol] + Mn2+ [cytosol]
   Genes: NZ_AP017367_1_2161347_2158564 or NZ_AP017367_1_3559775_3560524 or NZ_AP017367_1_5440072_5442828

3. ATP phosphohydrolase (molybdate-importing), EC 3.6.3.29, 3.A.1.8.-
   H2O [cytosol] + ATP [cytosol] + Molybdate [extracellular space] → Phosphate [cytosol] + H+ [cytosol] + ADP [cytosol] + Molybdate [cytosol]
   Genes: NZ_AP017367_1_1073165_1074097 or NZ_AP017367_1_62078_61317
   MetaNetX MNXR101689

Genes: NZ_AP017367_1_5063476_5064858, NZ_AP017367_1_907100_905592, NZ_AP017367_1_1073105_1074094, NZ_AP017367_1_1174299_1172830, NZ_AP017367_1_1178841_1177345, NZ_AP017367_1_1433196_1434686, NZ_AP017367_1_1981492_1980431, NZ_AP017367_1_2664448_2663288, NZ_AP017367_1_2680396_2678909, NZ_AP017367_1_3693095_3691974, NZ_AP017367_1_3827030_3827737, NZ_AP017367_1_3910563_3909442, NZ_AP017367_1_3961267_3962331, NZ_AP017367_1_4199965_4201479, NZ_AP017367_1_4258510_4260165, NZ_AP017367_1_4312678_4314432, NZ_AP017367_1_4702316_4701537, NZ_AP017367_1_4787040_4785319, NZ_AP017367_1_570918_569443, NZ_AP017367_1_734345_735595, NZ_AP017367_1_80638_82239, NZ_AP017367_1_2161347_2158564, NZ_AP017367_1_3559775_3560524, NZ_AP017367_1_5440072_5442828, NZ_AP017367_1_1073165_1074097, NZ_AP017367_1_62078_61317

Subsystem: molybdenum cofactor biosynthesis